lipoate biosynthesis and incorporation II in an organism or community that the file does not name
Subsystem of Cecum.out.p_ctg.gfa.seq.fa.len.linear.fa.bin.852 (ParkinsonLab/ChickenGIT_modeling), a genome-scale metabolic model of an organism or community that the file does not name. It holds 3 reactions and 1 gene.

1. ATP:lipoate adenylyltransferase, EC 6.3.1.20, 2.7.7.63
   ATP + Lipoate => PPi + Lipoyl-AMP  (cytosol)
   Genes: sequence_2_703239_702355

2. rxn07585, EC 6.3.1.20, 2.7.7.63
   Lipoyl-AMP + Apoprotein => 2 H+ + AMP + Protein N6-(lipoyl)lysine  (cytosol)
   Genes: sequence_2_703239_702355

3. ATP:lipoate adenylyltransferase, EC 6.3.1.20, 2.7.7.63
   ATP + (R)-Lipoic acid => PPi + Lipoyl-AMP  (cytosol)
   Genes: sequence_2_703239_702355